Terpenoid backbone biosynthesis in Companilactobacillus ginsenosidimutans
Subsystem of Lactobacillus ginsenosidimutans strain EMML 3041 (Tjmoutinho/Lactobacillus), a genome-scale metabolic model of Companilactobacillus ginsenosidimutans. It holds 9 reactions and 8 genes.
The model file names no subsystems; reactions are grouped by the subsystem or pathway that their identifiers have in BiGG, VMH, KEGG or MetaCyc, so a group may be only a fragment of its pathway.

- ATP + Mevalonic acid <-> ADP + H+ + 5-phosphomevalonate in the cytosol. ATP:(R)-mevalonate 5-phosphotransferase (EC 2.7.1.36), encoded by 1007676_._4_._peg_._586 or 1007676_._4_._peg_._1969.
- ATP + H+ + 5-phosphomevalonate <-> ADP + 5-diphosphomevalonate in the cytosol. ATP:(R)-5-phosphomevalonate phosphotransferase (EC 2.7.4.2), encoded by 1007676_._4_._peg_._588.
- ATP + 5-diphosphomevalonate -> ADP + Phosphate + CO2 + Isopentenyldiphosphate in the cytosol. ATP:(R)-5-diphosphomevalonate carboxy-lyase (adding ATP; isopentenyl-diphosphate-forming) (EC 4.1.1.33), encoded by 1007676_._4_._peg_._587.
- Isopentenyldiphosphate <-> DMAPP in the cytosol. Isopentenyl-diphosphate delta3-delta2-isomerase (EC 5.3.3.2), encoded by 1007676_._4_._peg_._589.
- Isopentenyldiphosphate + DMAPP -> PPi + H+ + Geranyldiphosphate in the cytosol. Dimethylallyl-diphosphate:isopentenyl-diphosphate (EC 2.5.1.1), encoded by 1007676_._4_._peg_._721.
- Isopentenyldiphosphate + Geranyldiphosphate -> PPi + H+ + Farnesyldiphosphate in the cytosol. Geranyl-diphosphate:isopentenyl-diphosphate geranyltrans-transferase (EC 2.5.1.10), encoded by 1007676_._4_._peg_._721 or 1007676_._4_._peg_._721.
- 8 Isopentenyldiphosphate + Farnesyldiphosphate <-> 8 PPi + 8 H+ + Bactoprenyl diphosphate in the cytosol. Undecaprenyl diphosphate synthase (EC 2.5.1.31), encoded by 1007676_._4_._peg_._671.
- 3 Isopentenyldiphosphate + Farnesyldiphosphate -> 3 PPi + 3 H+ + all-trans-Hexaprenyl diphosphate in the cytosol. (2E,6E)-farnesyl-diphosphate:isopentenyl-diphosphate farnesyltranstransferase (adding 3 isopentenyl units) (EC 2.5.1.83), no gene assigned.
- 2 NAD + CoA + Mevalonic acid <-> 2 NADH + 2 H+ + HMG-CoA in the cytosol. (R)-Mevalonate:NAD+ oxidoreductase (CoA-acetylating) (EC 1.1.1.88), encoded by 1007676_._4_._peg_._2360.